Bifidobacterium_adolescentis_ATCC_15703_BiGG (Anna-cell/mimeco): Folate Metabolism
Organism: Bifidobacterium adolescentis ATCC 15703
11 reactions and 6 genes.
The model file names no subsystems; reactions are grouped by the subsystem or pathway that their identifiers have in BiGG, VMH, KEGG or MetaCyc, so a group may be only a fragment of its pathway.

reaction | equation | compartment | EC | gene rule | PMID
FOLR2: Folate reductase | Nicotinamide adenine dinucleotide phosphate - reduced + Folate => 7,8-Dihydrofolate + Nicotinamide adenine dinucleotide phosphate | cytosol | 1.5.1.3 | BAD_RS02065 | -
FTHFLi: Formate-tetrahydrofolate ligase | ATP + Formate + 5,6,7,8-Tetrahydrofolate => 10-Formyltetrahydrofolate + ADP + Phosphate | cytosol | 6.3.4.3 | BAD_RS00890 | -
MTHFC: Methenyltetrahydrofolate cyclohydrolase | H2O + 5,10-Methenyltetrahydrofolate <=> 10-Formyltetrahydrofolate + H+ | cytosol | 3.5.4.9 | BAD_RS03580 or BAD_RS00890 | -
GCALDD: Glycolaldehyde dehydrogenase | Glycolaldehyde + H2O + Nicotinamide adenine dinucleotide => Glycolate + 2 H+ + Nicotinamide adenine dinucleotide - reduced | cytosol | 1.2.1.21 | - | -
HPPK: 2-amino-4-hydroxy-6-hydroxymethyldihydropteridine diphosphokinase | ATP + 2 Amino 4 hydroxy 6 hydroxymethyl 7 8 dihydropteridine => AMP + H+ + 2 Amino 4 hydroxy 6 hydroxymethyl 7 8 dihydropteridine diphosphate | cytosol | - | folK | -
FOLD3: Dihydropteroate synthase | 4-Aminobenzoate + 2 Amino 4 hydroxy 6 hydroxymethyl 7 8 dihydropteridine diphosphate => Dihydropteroate + Diphosphate | cytosol | 2.5.1.15 | folP | -
MTHFD: Methylenetetrahydrofolate dehydrogenase (NADP) | 5,10-Methylenetetrahydrofolate + Nicotinamide adenine dinucleotide phosphate <=> 5,10-Methenyltetrahydrofolate + Nicotinamide adenine dinucleotide phosphate - reduced | cytosol | 1.5.1.5 | BAD_RS03580 | -
MTHFD2i: Methylenetetrahydrofolate dehydrogenase  NAD | 5,10-Methylenetetrahydrofolate + Nicotinamide adenine dinucleotide => 5,10-Methenyltetrahydrofolate + Nicotinamide adenine dinucleotide - reduced | cytosol | 1.5.1.15 | BAD_RS03580 | -
MTHFR2: 5,10-methylenetetrahydrofolate reductase (NADH) | 2 H+ + 5,10-Methylenetetrahydrofolate + Nicotinamide adenine dinucleotide - reduced => 5-Methyltetrahydrofolate + Nicotinamide adenine dinucleotide | cytosol | 1.5.1.20 | metF | -
MTHFR2_1: 5,10-methylenetetrahydrofolate reductase (NADH) | H+ + 5,10-Methylenetetrahydrofolate + Nicotinamide adenine dinucleotide - reduced => 5-Methyltetrahydrofolate + Nicotinamide adenine dinucleotide | cytosol | 1.5.1.20 | metF | -
MTHFR3: 5 10 methylenetetrahydrofolatereductase  NADPH | 2 H+ + 5,10-Methylenetetrahydrofolate + Nicotinamide adenine dinucleotide phosphate - reduced => 5-Methyltetrahydrofolate + Nicotinamide adenine dinucleotide phosphate | cytosol | 1.5.1.20 | metF | -

Genes: folP, BAD_RS02065, BAD_RS00890, folK, BAD_RS03580, metF